One subsystem of 1314.999 (emmamglass/PATHGENN), a genome-scale metabolic model of Streptococcus pyogenes: 36 reactions and 13 genes.
The model file names no subsystems; reactions are grouped by the subsystem or pathway that their identifiers have in BiGG, VMH, KEGG or MetaCyc, so a group may be only a fragment of its pathway.
Gene identifiers with a prefix, such as spy:SPy_1749, appear to be sequence matches in KEGG and can belong to other species.

1. (3R)-3-Hydroxypalmitoyl-[acyl-carrier-protein]:NADP+ oxidoreductase, EC 1.1.1.100, 2.3.1.85, 2.3.1.86
   R-3-hydroxypalmitoyl-acyl-carrierprotein- + NADP + 2 H+ <=> NADPH + 3-oxohexadecanoyl-acp  (cytosol)
   Genes: spy:SPy_1749 or spb:M28_Spy0348

2. 3-oxoacyl-[acyl-carrier-protein] synthase, EC 2.3.1.179, 2.3.1.180, 2.3.1.41
   Myristoyl-ACP + Malonyl-acyl-carrierprotein- <=> 3-oxohexadecanoyl-acp + CO2 + ACP  (cytosol)
   Genes: spa:M6_Spy1483

3. 3-oxo-hexanoyl-[acyl-carrier protein] synthase, EC 2.3.1.179, 2.3.1.180, 2.3.1.41
   Butyryl-ACP + Malonyl-acyl-carrierprotein- <=> 3-Oxohexanoyl-[acp] + ACP + CO2  (cytosol)
   Genes: spa:M6_Spy1483

4. 3-Hydroxyhexanoyl-[Acyl-Carrier Protein] Reductase, EC 1.1.1.100, 2.3.1.85, 2.3.1.86
   D-3-Hydroxyhexanoyl-[acp] + NADP <=> NADPH + 3-Oxohexanoyl-[acp]  (cytosol)
   Genes: spy:SPy_1749 or spb:M28_Spy0348

5. 3-oxo-decanoyl-[acyl-carrier protein] synthase, EC 2.3.1.179, 2.3.1.180, 2.3.1.41
   Octanoyl-ACP + Malonyl-acyl-carrierprotein- <=> 3-oxodecanoyl-acp + CO2 + ACP  (cytosol)
   Genes: spa:M6_Spy1483

6. (3R)-3-Hydroxydecanoyl-[acyl-carrier-protein]:NADP+ oxidoreductase, EC 1.1.1.100, 2.3.1.85, 2.3.1.86
   (R)-3-Hydroxydecanoyl-[acyl-carrier protein] + NADP <=> NADPH + H+ + 3-oxodecanoyl-acp  (cytosol)
   Genes: spy:SPy_1749 or spb:M28_Spy0348

7. Beta-Ketoacyl-Acp Synthetase, EC 2.3.1.179, 2.3.1.180, 2.3.1.41
   Dodecanoyl-ACP + Malonyl-acyl-carrierprotein- <=> 3-oxotetradecanoyl-acp + CO2 + ACP  (cytosol)
   Genes: spa:M6_Spy1483

8. 3-Oxo-Meristoyl-[Acyl-Carrier Protein] Reductase, EC 1.1.1.100, 2.3.1.85, 2.3.1.86
   HMA + NADP <=> NADPH + 3-oxotetradecanoyl-acp  (cytosol)
   Genes: spy:SPy_1749 or spb:M28_Spy0348

9. 3-oxo-octanoyl-[acyl-carrier protein] synthase, EC 2.3.1.179, 2.3.1.180, 2.3.1.41
   Hexanoyl-ACP + H+ + Malonyl-acyl-carrierprotein- <=> 3-oxooctanoyl-acp + CO2 + ACP  (cytosol)
   Genes: spa:M6_Spy1483

10. (3R)-3-Hydroxyoctanoyl-[acyl-carrier-protein]:NADP+ oxidoreductase, EC 1.1.1.100, 2.3.1.85, 2.3.1.86
   (R)-3-Hydroxyoctanoyl-[acyl-carrier protein] + NADP <=> NADPH + H+ + 3-oxooctanoyl-acp  (cytosol)
   Genes: spy:SPy_1749 or spb:M28_Spy0348

11. Acetoacetyl-[Acyl-Carrier Protein] Synthase, EC 2.3.1.179, 2.3.1.180, 2.3.1.41
   Acetyl-ACP + Malonyl-acyl-carrierprotein- <=> Acetoacetyl-ACP + CO2 + ACP  (cytosol)
   Genes: spa:M6_Spy1483

12. (3R)-3-Hydroxybutanoyl-[acyl-carrier protein]:NADP+ oxidoreductase, EC 1.1.1.100, 2.3.1.85, 2.3.1.86
   (R)-3-Hydroxybutanoyl-[acyl-carrier protein] + NADP <=> NADPH + Acetoacetyl-ACP  (cytosol)
   Genes: spy:SPy_1749 or spb:M28_Spy0348

13. 3-oxo-dodecanoyl-[acyl-carrier protein] synthase, EC 2.3.1.179, 2.3.1.180, 2.3.1.41
   Decanoyl-ACP + Malonyl-acyl-carrierprotein- <=> 3-oxododecanoyl-acp + CO2 + ACP  (cytosol)
   Genes: spa:M6_Spy1483

14. 3-Oxo-Dodecanoyl-[Acyl-Carrier Protein] Reductase, EC 1.1.1.100, 2.3.1.85, 2.3.1.86
   D-3-Hydroxydodecanoyl-[acp] + NADP <=> NADPH + 3-oxododecanoyl-acp  (cytosol)
   Genes: spy:SPy_1749 or spb:M28_Spy0348

15. 3-Oxoacyl-[Acyl-Carrier-Protein] Synthase Homolog, EC 2.3.1.-, 2.3.1.179, 2.3.1.41
   hexadecanoyl-acp + H+ + Malonyl-acyl-carrierprotein- <=> 3-Oxostearoyl-[acp] + CO2 + ACP  (cytosol)
   Genes: spa:M6_Spy1483

16. FabD, EC 2.3.1.39, 2.3.1.85, 2.3.1.86
   H+ + Malonyl-CoA + ACP <=> CoA + Malonyl-acyl-carrierprotein-  (cytosol)
   Genes: spyo:STAB901_07230

17. Fatty-Acyl-Acp Hydrolase (N-C8:0), EC 3.1.2.-, 3.1.2.14
   H2O + Octanoyl-ACP <=> octanoate + H+ + ACP  (cytosol)
   Genes: spyh:L897_03990

18. Fatty-Acyl-Acp Hydrolase (N-C10:0), EC 3.1.2.-, 3.1.2.14
   H2O + Decanoyl-ACP <=> Decanoate + H+ + ACP  (cytosol)
   Genes: spyh:L897_03990

19. 3.1.2.21-RXN, EC 3.1.2.14
   H2O + Dodecanoyl-ACP <=> ddca + H+ + ACP  (cytosol)
   Genes: spyh:L897_03990

20. ACCOACr, EC 6.4.1.2
   ATP + Acetyl-CoA + H2CO3 => ADP + Phosphate + H+ + Malonyl-CoA  (cytosol)
   Genes: spy:SPy_1747 or spi:MGAS10750_Spy1544 or sph:MGAS10270_Spy1551 or spy:SPy_1745

21. Fatty-Acid Synthase, EC 2.3.1.85, 2.3.1.86, 4.2.1.58
   (R)-3-Hydroxyoctanoyl-[acyl-carrier protein] <=> (2E)-Octenoyl-[acp] + H2O  (cytosol)
   Genes: spz:M5005_Spy1487

22. Trans Oct-2-Enoyl-[Acp] Reductase, EC 1.3.1.9, 2.3.1.86
   NAD + Octanoyl-ACP <=> NADH + H+ + (2E)-Octenoyl-[acp]  (cytosol)
   Genes: spy:SPy_1751

23. Fatty-Acid Synthase, EC 2.3.1.85, 2.3.1.86, 4.2.1.58
   D-3-Hydroxyhexanoyl-[acp] <=> (2E)-Hexenoyl-[acp] + H2O  (cytosol)
   Genes: spz:M5005_Spy1487

24. Trans Hex-2-Enoyl-[Acp]-Reductase, EC 1.3.1.9, 2.3.1.86
   NAD + Hexanoyl-ACP <=> NADH + H+ + (2E)-Hexenoyl-[acp]  (cytosol)
   Genes: spy:SPy_1751

25. Fatty-Acid Synthase, EC 2.3.1.85, 2.3.1.86, 4.2.1.58
   (R)-3-Hydroxydecanoyl-[acyl-carrier protein] <=> (2E)-Decenoyl-[acp] + H2O + H+  (cytosol)
   Genes: spz:M5005_Spy1487

26. 2enoyl-acp reductase (c10:0), EC 1.3.1.9, 2.3.1.86
   NAD + Decanoyl-ACP <=> NADH + 2 H+ + (2E)-Decenoyl-[acp]  (cytosol)
   Genes: spy:SPy_1751

27. decenoyl-[acyl-carrier-protein] delta2-trans-delta3-cis-isomerase, EC 5.3.3.14
   (2E)-Decenoyl-[acp] <=> cis-3-Decenoyl-[acyl-carrier protein]  (cytosol)
   Genes: sph:MGAS10270_Spy1564

28. Crotonoyl-[Acyl-Carrier-Protein] Hydratase, EC 4.2.1.58
   (R)-3-Hydroxybutanoyl-[acyl-carrier protein] <=> But-2-enoyl-[acyl-carrier protein] + H2O  (cytosol)
   Genes: spz:M5005_Spy1487

29. 2enoyl-acp reductase (c4:0), EC 1.3.1.9, 2.3.1.86
   NAD + Butyryl-ACP <=> NADH + 2 H+ + But-2-enoyl-[acyl-carrier protein]  (cytosol)
   Genes: spy:SPy_1751

30. Fatty-Acid Synthase, EC 2.3.1.85, 2.3.1.86, 4.2.1.58
   D-3-Hydroxydodecanoyl-[acp] <=> (2E)-Dodecenoyl-[acp] + H2O  (cytosol)
   Genes: spz:M5005_Spy1487

31. Trans Dodec-2-Enoyl-[Acp] Reductase, EC 1.3.1.9, 2.3.1.86
   NAD + Dodecanoyl-ACP <=> NADH + 2 H+ + (2E)-Dodecenoyl-[acp]  (cytosol)
   Genes: spy:SPy_1751

32. Fatty-Acid Synthase, EC 2.3.1.85, 2.3.1.86, 4.2.1.59
   HMA <=> (2E)-Tetradecenoyl-[acp] + H2O  (cytosol)
   Genes: spz:M5005_Spy1487

33. C-acyltransferase(decarboxylating, oxoacyl- and enoyl-reducing), EC 1.3.1.9, 2.3.1.86
   NAD + Myristoyl-ACP <=> NADH + 2 H+ + (2E)-Tetradecenoyl-[acp]  (cytosol)
   Genes: spy:SPy_1751

34. Fatty-Acid Synthase, EC 2.3.1.85, 2.3.1.86, 4.2.1.61
   2 H+ + R-3-hydroxypalmitoyl-acyl-carrierprotein- <=> (2E)-Hexadecenoyl-[acp] + H2O  (cytosol)
   Genes: spz:M5005_Spy1487

35. 2enoyl-acp reductase (c16:0), EC 1.3.1.9, 2.3.1.86
   NAD + hexadecanoyl-acp <=> NADH + H+ + (2E)-Hexadecenoyl-[acp]  (cytosol)
   Genes: spy:SPy_1751

36. Acyl-Coenzyme A Ligase, EC 6.2.1.3
   Palmitate + ATP + CoA => Palmitoyl-CoA + PPi + AMP + H+  (cytosol)
   Genes: stg:MGAS15252_0462

Subsystem: Fatty acid biosynthesis